Sulfur metabolism in Paenibacillus graminis
Subsystem of Paenibacillus_graminis_C4D1M (opencobra/cobratoolbox), a genome-scale metabolic model of Paenibacillus graminis. It holds 6 reactions and 18 genes.

1. Sulfate adenyltransferase (SADT2), EC 2.7.7.4
   H2O + ATP + GTP + sulfate → phosphate + Diphosphate + GDP + 5'-adenylyl sulfate(2-)  (cytosol)
   Genes: g.1267.peg.1869 and g.1267.peg.1807

2. Taurine dioxygenase (TAUDO), EC 1.14.11.17
   2-Oxoglutarate + O2 + Taurine → H+ + CO2 + Aminoacetaldehyde + Sulfite + Succinate  (cytosol)
   Genes: g.1267.peg.2845 or g.1267.peg.3278

3. Thiosulfate thiol sulfurtransferase (TSULST)
   thiosulfate(2-) + 2 Reduced glutathione ⇌ Hydrogen sulfide + Sulfite + Oxidized glutathione  (cytosol)
   Genes: g.1267.peg.4104 or g.1267.peg.984

4. FMN-dependent monooxygenase taurine (TFMO2)
   O2 + Reduced FMN + Taurine → H2O + H+ + Aminoacetaldehyde + Sulfite + FMN  (cytosol)
   Genes: g.1267.peg.4731 or g.1267.peg.3474 or g.1267.peg.1837

5. AMP,sulfite:thioredoxin-disulfide oxidoreductase(adenosine-5'-phosphosulfate-forming) (PAAMOR)
   H2O + (2R,3S,4R,5R)-5-(6-amino-9H-purin-9-yl)-4-hydroxy-2-({[(sulfonatooxy)phosphinato]oxy}methyl)oxolan-3-yl phosphate + Reduced thioredoxin → 2 H+ + phosphate + AMP + Oxidized thioredoxin + Sulfite  (cytosol)
   Genes: g.1267.peg.1895 and g.1267.peg.1895

6. Thioredoxin reductase (EC 1.8.1.9) (TRDRr)
   H+ + NADPH + Oxidized thioredoxin ⇌ NADP+ + Reduced thioredoxin  (cytosol)
   Genes: g.1267.peg.5059 or g.1267.peg.278 or g.1267.peg.6575 or g.1267.peg.2182 or g.1267.peg.4496 or g.1267.peg.1118 or g.1267.peg.1975 or g.1267.peg.6542